Pathway: Vancomycin resistance - Vreelandella neptunia MSP3
KEGG pathway half01502
Organism: Vreelandella neptunia MSP3 (Prokaryotes > Bacteria > other Gammaproteobacteria > Vreelandella)
The steps and any description are KEGG's general ones. This genome's genes are matched to them by orthology.
Only part of this genome's gene assignments is listed here.
Class: Human Diseases > Drug resistance: antimicrobial

## Genes
- mraY (QEN58_07345): phospho-N-acetylmuramoyl-pentapeptide-transferase [K01000; EC 2.7.8.13]
- alr (QEN58_14560): alanine racemase [K01775; EC 5.1.1.1]
- QEN58_07370: D-alanine--D-alanine ligase [K01921; EC 6.3.2.4]
- murF (QEN58_07340): UDP-N-acetylmuramoyl-tripeptide--D-alanyl-D-alanine ligase [K01929; EC 6.3.2.10]
- murG (QEN58_07360): UDP-N-acetylglucosamine--N-acetylmuramyl-(pentapeptide) pyrophosphoryl-undecaprenol N-acetylglucosamine transferase [K02563; EC 2.4.1.227]
